allopregnanolone biosynthesis in an organism or community that the file does not name
Subsystem of filtered-Reactions.tbl (DriesClose/Validation-PaRMMoSaHN), a genome-scale metabolic model of an organism or community that the file does not name. It holds 13 reactions and 2 genes.

reaction | equation | compartment | EC | gene rule | PMID
rxn01583_c0: 5alpha-pregnane-3,20-dione:NADP+ 5-oxidoreductase | H+ + NADPH + Progesterone -> NADP + 5alpha-Pregnane-3,20-dione | cytosol | 1.3.1.22, 1.3.1.4, 1.3.1.30 | EABAIN_02840 | -
rxn14124_c0: 3alpha-hydroxy-5alpha-pregnan-20-one:NADP+ 3-oxidoreductase(A-specific) | H+ + NADPH + 5alpha-Pregnane-3,20-dione <-> NADP + 3-alpha-OH DHP | cytosol | 1.1.1.213 | EABAIN_01540 | -
rxn01793_c0: Androsterone:NAD+ oxidoreductase | NAD + Androsterone <-> H+ + NADH + Androstanedione | cytosol | 1.1.1.213 | EABAIN_01540 | -
rxn01794_c0: Androsterone:NADP+ oxidoreductase | NADP + Androsterone <-> H+ + NADPH + Androstanedione | cytosol | 1.1.1.213 | EABAIN_01540 | -
rxn01901_c0: 5alpha-cholestan-3-one:NADP+ delta4-oxidoreductase | H+ + NADPH + Cholestenone -> NADP + 5alpha-Cholestan-3-one | cytosol | 1.3.1.22, 1.3.1.4, 1.3.1.30 | EABAIN_02840 | -
rxn02069_c0: 4,5alpha-dihydrocortisone:NADP+ delta4-oxidoreductase | H+ + NADPH + Cortisone -> NADP + 4,5alpha-Dihydrocortisone | cytosol | 1.3.1.22, 1.3.1.4, 1.3.1.30 | EABAIN_02840 | -
rxn03292_c0: 3alpha,7alpha-Dihydroxy-5beta-cholestane:NAD+ oxidoreductase (B-specific) | NAD + 5beta-Cholestane-3alpha,7alpha-diol <-> H+ + NADH + 7alpha-Hydroxy-5beta-cholestan-3-one | cytosol | 1.1.1.213 | EABAIN_01540 | -
rxn03293_c0: 3alpha,7alpha-Dihydroxy-5beta-cholestane:NADP+ oxidoreductase (B-specific) | NADP + 5beta-Cholestane-3alpha,7alpha-diol <-> H+ + NADPH + 7alpha-Hydroxy-5beta-cholestan-3-one | cytosol | 1.1.1.213 | EABAIN_01540 | -
rxn03295_c0: 3alpha,7alpha,12alpha-Trihydroxy-5beta-cholestane:NAD+ oxidoreductase (B-specific) | NAD + 3alpha,7alpha,12alpha-Trihydroxycoprostane <-> H+ + NADH + 7alpha,12alpha-Dihydroxy-5beta-cholestan-3-one | cytosol | 1.1.1.213 | EABAIN_01540 | -
rxn03296_c0: 3alpha,7alpha,12alpha-Trihydroxy-5beta-cholestane:NADP+ oxidoreductase (B-specific) | NADP + 3alpha,7alpha,12alpha-Trihydroxycoprostane <-> H+ + NADPH + 7alpha,12alpha-Dihydroxy-5beta-cholestan-3-one | cytosol | 1.1.1.213 | EABAIN_01540 | -
rxn14322_c0: 5alpha-Dihydrodeoxycorticosterone:NADP+ 5-oxidoreductase | H+ + NADPH + DOC -> NADP + Allopregnane-21-ol-3,20-dione | cytosol | 1.3.1.22, 1.3.1.4, 1.3.1.30 | EABAIN_02840 | -
rxn14176_c0: 3alpha,21-dihydroxy-5alpha-pregnan-20-one:NADP+ 3-oxidoreductase(A-specific) | H+ + NADPH + Allopregnane-21-ol-3,20-dione <-> NADP + 5-alpha-THDOC | cytosol | 1.1.1.213 | EABAIN_01540 | -
rxn14375_c0: 5alpha-pregnane-3alpha,20alpha-diol:NADP+ oxidoreductase(A-specific) | H+ + NADPH + Allopregnan-20alpha-ol-3-one <-> NADP + Allopregnane-3alpha,20alpha-diol | cytosol | 1.1.1.213 | EABAIN_01540 | -

Genes: EABAIN_02840, EABAIN_01540